EMBL GEMs Acidobacterium capsulatum ATCC 51196: Mannan Metabolism
Organism: Acidobacterium capsulatum ATCC 51196
3 reactions and 1 gene.
The model file names no subsystems; reactions are grouped by the subsystem or pathway that their identifiers have in BiGG, VMH, KEGG or MetaCyc, so a group may be only a fragment of its pathway.

reaction | equation | compartment | EC | gene rule | PMID
MANA3: Mannase | H2O + Mannotetraose → D-Mannose + Mannotriose (beta-1,4) | cytosol | - | WP_015897513.1 | -
MANA2: Mannase | H2O + Mannotriose (beta-1,4) → D-Mannose + Mannobiose (beta-1,4) | cytosol | - | WP_015897513.1 | -
MANA1: Mannase | H2O + Mannobiose (beta-1,4) → 2 D-Mannose | cytosol | - | WP_015897513.1 | -